One subsystem of Dyadobacter_sp_SG02 (AuReMe/HoloInteract), a genome-scale metabolic model of Dyadobacter sp. SG02: 3 reactions and 2 genes.

- 1D-myo-inositol 2-monophosphate + H2O -> myo-inositol + phosphate in the cytosol. inositol monophosphate 1-phosphatase, encoded by BMW93_RS02400.
- H2O + phytate -> D-myo-inositol (1,2,4,5,6)-pentakisphosphate + phosphate in the cytosol. 3-phytase, encoded by BMW93_RS32265.
- H2O + 1D-myo-inositol 1-monophosphate -> myo-inositol + phosphate in the cytosol. inositol monophosphate 1-phosphatase, encoded by BMW93_RS02400.

Genes: BMW93_RS02400, BMW93_RS32265

Subsystem: phytate degradation I